One subsystem of bin7.fa_assembly.RAST.mdl (vicru93/Community-scale-metabolic-modelling-in-AD), a genome-scale metabolic model of an organism or community that the file does not name: 34 reactions and 51 genes.
The model file names no subsystems; reactions are grouped by the subsystem or pathway that their identifiers have in BiGG, VMH, KEGG or MetaCyc, so a group may be only a fragment of its pathway.

1. ATP:CMP phosphotransferase, EC 2.7.4.14, 2.7.4.25
   ATP + CMP + H+ <-> ADP + CDP  (cytosol)
   Genes: bin7.fa_assembly.RAST.CDS.2278 and bin7.fa_assembly.RAST.CDS.2278_mRNA and bin7.fa_assembly.RAST.CDS.2489 and bin7.fa_assembly.RAST.CDS.2489_mRNA

2. ATP:CDP phosphotransferase, EC 2.7.4.6
   ATP + CDP -> ADP + CTP  (cytosol)

3. 2'-Deoxyuridine 5'-triphosphate:oxydized-thioredoxin 2'-oxidoreductase, EC 1.17.4.2
   CTP + trdrd -> H2O + dCTP + trdox  (cytosol)
   Genes: bin7.fa_assembly.RAST.CDS.2575 and bin7.fa_assembly.RAST.CDS.1606 and bin7.fa_assembly.RAST.CDS.1606_mRNA and bin7.fa_assembly.RAST.CDS.2575_mRNA

4. NADPH:oxidized-thioredoxin oxidoreductase, EC 1.8.1.9, 1.6.4.5
   NADPH + H+ + trdox <-> NADP + trdrd  (cytosol)
   Genes: bin7.fa_assembly.RAST.CDS.208_mRNA and bin7.fa_assembly.RAST.CDS.208 and bin7.fa_assembly.RAST.CDS.133 and bin7.fa_assembly.RAST.CDS.2595 and bin7.fa_assembly.RAST.CDS.2595_mRNA and bin7.fa_assembly.RAST.CDS.133_mRNA

5. 2'-Deoxyuridine 5'-triphosphate:oxydized-thioredoxin 2'-oxidoreductase, EC 1.17.4.2
   UTP + trdrd -> H2O + dUTP + trdox  (cytosol)
   Genes: bin7.fa_assembly.RAST.CDS.2575 and bin7.fa_assembly.RAST.CDS.1606 and bin7.fa_assembly.RAST.CDS.1606_mRNA and bin7.fa_assembly.RAST.CDS.2575_mRNA

6. ATP:dCMP phosphotransferase, EC 2.7.4.14, 2.7.4.25
   ATP + H+ + dCMP <-> ADP + dCDP  (cytosol)
   Genes: bin7.fa_assembly.RAST.CDS.2278 and bin7.fa_assembly.RAST.CDS.2278_mRNA and bin7.fa_assembly.RAST.CDS.2489 and bin7.fa_assembly.RAST.CDS.2489_mRNA

7. 2'-Deoxycytidine 5'-monophosphate phosphohydrolase, EC 3.1.3.-, 3.1.3.5
   H2O + dCMP -> Phosphate + Deoxycytidine  (cytosol)
   Genes: (bin7.fa_assembly.RAST.CDS.1067_mRNA and bin7.fa_assembly.RAST.CDS.1067) or (bin7.fa_assembly.RAST.CDS.158 and bin7.fa_assembly.RAST.CDS.158_mRNA)

8. (S)-Dihydroorotate amidohydrolase, EC 3.5.2.3
   H2O + S-Dihydroorotate <-> H+ + N-Carbamoyl-L-aspartate  (cytosol)
   Genes: bin7.fa_assembly.RAST.CDS.1229 and bin7.fa_assembly.RAST.CDS.1229_mRNA

9. 5,6-Dihydrouracil:NAD+ oxidoreductase, EC 1.3.1.1
   NAD + Hydrouracil <-> NADH + H+ + Uracil  (cytosol)
   Genes: bin7.fa_assembly.RAST.CDS.2274_mRNA and bin7.fa_assembly.RAST.CDS.2274

10. UMP:diphosphate phospho-alpha-D-ribosyltransferase, EC 2.4.2.9
   Uracil + PRPP -> PPi + H+ + UMP  (cytosol)
   Genes: bin7.fa_assembly.RAST.CDS.1227 and bin7.fa_assembly.RAST.CDS.1227_mRNA

11. Uridine 5'-monophosphate phosphohydrolase, EC 3.1.3.5
   H2O + UMP -> Phosphate + Uridine  (cytosol)
   Genes: (bin7.fa_assembly.RAST.CDS.1067_mRNA and bin7.fa_assembly.RAST.CDS.1067) or (bin7.fa_assembly.RAST.CDS.158 and bin7.fa_assembly.RAST.CDS.158_mRNA)

12. Uridine:phosphate alpha-D-ribosyltransferase, EC 2.4.2.3, 2.4.2.2
   Phosphate + Uridine <-> Uracil + Ribose 1-phosphate  (cytosol)
   Genes: (bin7.fa_assembly.RAST.CDS.2550_mRNA and bin7.fa_assembly.RAST.CDS.2550) or (bin7.fa_assembly.RAST.CDS.353_mRNA and bin7.fa_assembly.RAST.CDS.354 and bin7.fa_assembly.RAST.CDS.353 and bin7.fa_assembly.RAST.CDS.354_mRNA)

13. deoxyuridine:orthophosphate 2-deoxy-D-ribosyltransferase, EC 2.4.2.3, 2.4.2.1, 2.4.2.4, 2.4.2.23
   Phosphate + Deoxyuridine <-> Uracil + deoxyribose-1-phosphate  (cytosol)
   Genes: (bin7.fa_assembly.RAST.CDS.2525_mRNA and bin7.fa_assembly.RAST.CDS.2525) or (bin7.fa_assembly.RAST.CDS.2550_mRNA and bin7.fa_assembly.RAST.CDS.2550)

14. thymidine:phosphate deoxy-alpha-D-ribosyltransferase, EC 2.4.2.4, 2.4.2.2
   Phosphate + Thymidine <-> Thymine + deoxyribose-1-phosphate  (cytosol)
   Genes: bin7.fa_assembly.RAST.CDS.2550_mRNA and bin7.fa_assembly.RAST.CDS.2550

15. 5,6-Dihydrothymine:NAD+ oxidoreductase, EC 1.3.1.1
   NAD + Dihydrothymine <-> NADH + H+ + Thymine  (cytosol)
   Genes: bin7.fa_assembly.RAST.CDS.2274_mRNA and bin7.fa_assembly.RAST.CDS.2274

16. Cytidine:orthophosphate alpha-D-ribosyltransferase, EC 2.4.2.2
   Phosphate + Cytidine <-> Cytosine + Ribose 1-phosphate  (cytosol)
   Genes: bin7.fa_assembly.RAST.CDS.2550_mRNA and bin7.fa_assembly.RAST.CDS.2550

17. Cytosine aminohydrolase, EC 3.5.4.1
   H2O + H+ + Cytosine -> NH3 + Uracil  (cytosol)
   Genes: bin7.fa_assembly.RAST.CDS.2821_mRNA and bin7.fa_assembly.RAST.CDS.2821

18. ATP:UMP phosphotransferase, EC 2.7.4.14, 2.7.4.4, 2.7.4.22
   ATP + H+ + UMP <-> ADP + UDP  (cytosol)
   Genes: bin7.fa_assembly.RAST.CDS.3086

19. Cytidine-5'-monophosphate phosphohydrolase, EC 3.1.3.5, 3.1.3.91
   H2O + CMP -> Phosphate + Cytidine  (cytosol)
   Genes: (bin7.fa_assembly.RAST.CDS.1067_mRNA and bin7.fa_assembly.RAST.CDS.1067) or (bin7.fa_assembly.RAST.CDS.158 and bin7.fa_assembly.RAST.CDS.158_mRNA)

20. 5-Methylcytosine aminohydrolase, EC 3.5.4.1
   H2O + H+ + 5-Methylcytosine -> NH3 + Thymine  (cytosol)
   Genes: bin7.fa_assembly.RAST.CDS.2821_mRNA and bin7.fa_assembly.RAST.CDS.2821

21. hydrogen-carbonate:L-glutamine amido-ligase (ADP-forming, carbamate-phosphorylating), EC 6.3.5.5
   H2O + 2 ATP + L-Glutamine + H2CO3 -> 2 ADP + Phosphate + L-Glutamate + 2 H+ + Carbamoylphosphate  (cytosol)
   Genes: bin7.fa_assembly.RAST.CDS.256 and bin7.fa_assembly.RAST.CDS.256_mRNA

22. Carbamoyl-phosphate:L-aspartate carbamoyltransferase, EC 2.1.3.2
   L-Aspartate + Carbamoylphosphate -> Phosphate + H+ + N-Carbamoyl-L-aspartate  (cytosol)
   Genes: bin7.fa_assembly.RAST.CDS.1228 and bin7.fa_assembly.RAST.CDS.3058 and bin7.fa_assembly.RAST.CDS.1228_mRNA and bin7.fa_assembly.RAST.CDS.3058_mRNA

23. (S)-dihydroorotate:NAD+ oxidoreductase, EC 1.3.3.2, 1.3.1.14
   NAD + S-Dihydroorotate -> NADH + H+ + Orotate  (cytosol)

24. Orotidine-5'-phosphate:diphosphate phospho-alpha-D-ribosyl-transferase, EC 2.4.2.10
   PRPP + Orotate -> PPi + H+ + Orotidylic acid  (cytosol)
   Genes: bin7.fa_assembly.RAST.CDS.2891_mRNA and bin7.fa_assembly.RAST.CDS.2891

25. orotidine-5'-phosphate carboxy-lyase (UMP-forming), EC 4.1.1.23
   H+ + Orotidylic acid -> CO2 + UMP  (cytosol)
   Genes: bin7.fa_assembly.RAST.CDS.2890 and bin7.fa_assembly.RAST.CDS.2890_mRNA

26. ATP:UDP phosphotransferase, EC 2.7.4.6
   ATP + UDP -> ADP + UTP  (cytosol)

27. UTP:L-glutamine amido-ligase (ADP-forming), EC 6.3.4.2
   H2O + ATP + L-Glutamine + UTP -> ADP + Phosphate + L-Glutamate + CTP + 2 H+  (cytosol)
   Genes: bin7.fa_assembly.RAST.CDS.1420_mRNA and bin7.fa_assembly.RAST.CDS.663_mRNA and bin7.fa_assembly.RAST.CDS.1617_mRNA and bin7.fa_assembly.RAST.CDS.663 and bin7.fa_assembly.RAST.CDS.1420 and bin7.fa_assembly.RAST.CDS.1617

28. UTP:ammonia ligase(ADP-forming), EC 6.3.4.2
   ATP + NH3 + UTP -> ADP + Phosphate + CTP + 2 H+  (cytosol)
   Genes: bin7.fa_assembly.RAST.CDS.1420_mRNA and bin7.fa_assembly.RAST.CDS.663_mRNA and bin7.fa_assembly.RAST.CDS.1617_mRNA and bin7.fa_assembly.RAST.CDS.663 and bin7.fa_assembly.RAST.CDS.1420 and bin7.fa_assembly.RAST.CDS.1617

29. Thymidylate 5'-phosphohydrolase, EC 3.1.3.5, 3.1.3.35
   H2O + dTMP -> Phosphate + Thymidine  (cytosol)
   Genes: (bin7.fa_assembly.RAST.CDS.1067_mRNA and bin7.fa_assembly.RAST.CDS.1067) or (bin7.fa_assembly.RAST.CDS.158 and bin7.fa_assembly.RAST.CDS.158_mRNA)

30. 2'-Deoxyuridine 5'-monophosphate phosphohydrolase, EC 3.1.3.5
   H2O + dUMP -> Phosphate + Deoxyuridine  (cytosol)
   Genes: (bin7.fa_assembly.RAST.CDS.1067_mRNA and bin7.fa_assembly.RAST.CDS.1067) or (bin7.fa_assembly.RAST.CDS.158 and bin7.fa_assembly.RAST.CDS.158_mRNA)

31. ATP:deoxyuridine 5'-phosphotransferase, EC 2.7.1.21
   ATP + Deoxyuridine -> ADP + H+ + dUMP  (cytosol)

32. 5,10-Methylenetetrahydrofolate:dUMP C-methyltransferase, EC 2.1.1.45
   5-10-Methylenetetrahydrofolate + dUMP -> dTMP + Dihydrofolate  (cytosol)

33. ATP:dTMP phosphotransferase, EC 2.7.4.13, 2.7.4.12, 2.7.4.9
   ATP + H+ + dTMP -> ADP + dTDP  (cytosol)

34. ATP:dTDP phosphotransferase, EC 2.7.4.6
   ATP + dTDP -> ADP + TTP  (cytosol)

Subsystem: Pyrimidine metabolism